Lactobacillus casei strain P3 (Tjmoutinho/Lactobacillus): Retinol metabolism
Organism: Lacticaseibacillus casei
4 reactions and 3 genes.
The model file names no subsystems; reactions are grouped by the subsystem or pathway that their identifiers have in BiGG, VMH, KEGG or MetaCyc, so a group may be only a fragment of its pathway.

1. Palmitoyl-CoA:retinol O-acyltransferase (rxn01701_c), EC 2.3.1.76
   Palmitoyl-CoA + Retinol ⇌ CoA + Retinol palmitate  (cytosol)
   Genes: 1582__SBML_DOThSBML_DOT__peg_._2514

2. Acyl-CoA:retinol O-acyltransferase (rxn06160_c), EC 2.3.1.76
   Retinol + Acyl-CoA ⇌ CoA + H+ + Retinyl ester  (cytosol)
   Genes: 1582__SBML_DOThSBML_DOT__peg_._2514

3. Retinol:NAD+ oxidoreductase (rxn01530_c), EC 1.1.1.1, 1.1.1.105
   NAD + Retinol ⇌ NADH + H+ + Retinal  (cytosol)
   Genes: 1582__SBML_DOThSBML_DOT__peg_._1005 or 1582__SBML_DOThSBML_DOT__peg_._1283

4. Palmitoyl-CoA:retinol O-acyltransferase (rxn11892_c), EC 2.3.1.76
   Palmitoyl-CoA + 11-cis-Retinol ⇌ CoA + 11-cis-Retinyl palmitate  (cytosol)
   Genes: 1582__SBML_DOThSBML_DOT__peg_._2514